A KEGG organism pathway
Organism: Paenibacillus rhizovicinus (Prokaryotes > Bacteria > Bacilli > Paenibacillus) (part 8 of 8)
Genes are placed on KEGG's reference pathway by orthology. The organism may not use every step.

## Further reactions
Acyl-[acyl-carrier protein] <=> trans-2,3-Dehydroacyl-[acyl-carrier protein]. Acyl-[acyl-carrier protein] + NADP+ <=> trans-2,3-Dehydroacyl-[acyl-carrier protein] + NADPH + H+ (R01404, EC 1.3.1.10). Catalysed by enoyl-[acyl-carrier protein] reductase I: fabI.
5-Methylcytosine <=> Thymine. 5-Methylcytosine + H2O <=> Thymine + Ammonia (R01411, EC 3.5.4.1). Catalysed by cytosine/creatinine deaminase: GZH47_00620.
D-Xylonate <=> 2-Dehydro-3-deoxy-D-xylonate. D-Xylonate <=> 2-Dehydro-3-deoxy-D-xylonate + H2O (R02429, EC 4.2.1.82). Catalysed by xylonate dehydratase: GZH47_31195.
D-Xylose <=> D-Xylulose (R01432, EC 5.3.1.5). Catalysed by xylose isomerase: xylA.
D-Xylose <=> Xylitol. Xylitol + Oxygen <=> D-Xylose + Hydrogen peroxide (R07152, EC 1.1.3.41). Catalysed by alditol oxidase: GZH47_03155.
Cob(I)alamin <=> Cobamide coenzyme. ATP + Cob(I)alamin <=> Triphosphate + Cobamide coenzyme (R01492, EC 2.5.1.17). Catalysed by cob(I)alamin adenosyltransferase: GZH47_22885, GZH47_31135.
Deoxycytidine <=> dCMP. dCMP + H2O <=> Deoxycytidine + Orthophosphate (R01664, EC 3.1.3.5, 3.1.3.89). Catalysed by 5'-nucleotidase: GZH47_33565; 2',3'-cyclic-nucleotide 2'-phosphodiesterase / 3'-nucleotidase / 5'-nucleotidase: GZH47_07570; 5'-deoxynucleotidase: yfbR.
Pyridoxal <=> Pyridoxine. Pyridoxine + NADP+ <=> Pyridoxal + NADPH + H+ (R01708, EC 1.1.1.65). Catalysed by pyridoxine 4-dehydrogenase: GZH47_08530.
(R)-S-Lactoylglutathione <=> (R)-Lactate. (R)-S-Lactoylglutathione + H2O <=> Glutathione + (R)-Lactate (R01736, EC 3.1.2.6). Catalysed by hydroxyacylglutathione hydrolase: GZH47_08065.
2-Keto-D-gluconic acid <=> D-Gluconic acid. D-Gluconic acid + FAD <=> 2-Keto-D-gluconic acid + FADH2 (R01741, EC 1.1.99.3). Catalysed by gluconate 2-dehydrogenase alpha chain: GZH47_06185; gluconate 2-dehydrogenase gamma chain: GZH47_06190.
O-Acetyl-L-homoserine <=> L-Homoserine. Acetyl-CoA + L-Homoserine <=> CoA + O-Acetyl-L-homoserine (R01776, EC 2.3.1.31). Catalysed by homoserine O-succinyltransferase/O-acetyltransferase: metA.
O-Acetyl-L-homoserine <=> L-Homocysteine. O-Acetyl-L-homoserine + Thiosulfate + Thioredoxin + H+ <=> L-Homocysteine + Sulfite + Thioredoxin disulfide + Acetate (R02026). Catalysed by cystathionine gamma-synthase: GZH47_07440; O-acetylhomoserine (thiol)-lyase: GZH47_06205.
Imidazole-4-acetaldehyde <=> Imidazole-4-acetate. Imidazole-4-acetaldehyde + NAD+ + H2O <=> Imidazole-4-acetate + NADH + H+ (R04065, EC 1.2.1.3). Catalysed by aldehyde dehydrogenase (NAD+): GZH47_23890.
N-Methylhistamine <=> Methylimidazole acetaldehyde. N-Methylhistamine + H2O + Oxygen <=> Methylimidazole acetaldehyde + Ammonia + Hydrogen peroxide (R04674, EC 1.4.3.4). Catalysed by monoamine oxidase: GZH47_02895, GZH47_19420.
(S)-Lactaldehyde <=> Methylglyoxal. (S)-Lactaldehyde + NADP+ <=> Methylglyoxal + NADPH + H+ (R02260, EC 1.1.1.283). Catalysed by methylglyoxal/glyoxal reductase: GZH47_17060, GZH47_17560.
Nicotinamide-beta-riboside <=> Nicotinamide. Nicotinamide-beta-riboside + Orthophosphate <=> Nicotinamide + alpha-D-Ribose 1-phosphate (R02294, EC 2.4.2.1). Catalysed by purine-nucleoside phosphorylase: GZH47_04910; purine-nucleoside phosphorylase: deoD.
Nicotinamide-beta-riboside <=> Nicotinamide D-ribonucleotide. Nicotinamide D-ribonucleotide + H2O <=> Nicotinamide-beta-riboside + Orthophosphate (R02323, EC 3.1.3.5). Catalysed by 5'-nucleotidase: GZH47_33565; 2',3'-cyclic-nucleotide 2'-phosphodiesterase / 3'-nucleotidase / 5'-nucleotidase: GZH47_07570.
Nicotinamide D-ribonucleotide <=> NAD+. ATP + Nicotinamide D-ribonucleotide <=> Diphosphate + NAD+ (R00137, EC 2.7.7.1, 2.7.7.18). Catalysed by nicotinate-nucleotide adenylyltransferase: GZH47_06245; HTH-type transcriptional regulator, transcriptional repressor of NAD biosynthesis genes: GZH47_29080.
Nicotinamide-beta-riboside <=> Nicotinamide D-ribonucleotide. ATP + Nicotinamide-beta-riboside <=> ADP + Nicotinamide D-ribonucleotide (R02324, EC 2.7.1.22). Catalysed by HTH-type transcriptional regulator, transcriptional repressor of NAD biosynthesis genes: GZH47_29080.
L-Rhamnose <=> L-Rhamnulose (R02437, EC 5.3.1.14). Catalysed by L-rhamnose isomerase: rhaA (GZH47_25670); L-rhamnose isomerase / sugar isomerase: rhaI (GZH47_09485).
L-Rhamnulose <=> L-Rhamnulose 1-phosphate. ATP + L-Rhamnulose <=> ADP + L-Rhamnulose 1-phosphate (R03014, EC 2.7.1.5). Catalysed by rhamnulokinase: GZH47_25675.
L-Rhamnonate <=> 2-Dehydro-3-deoxy-L-rhamnonate. L-Rhamnonate <=> 2-Dehydro-3-deoxy-L-rhamnonate + H2O (R03774, EC 4.2.1.90). Catalysed by L-rhamnonate dehydratase: GZH47_11185, GZH47_21300.
Deoxycytidine <=> Deoxyuridine. Deoxycytidine + H2O <=> Deoxyuridine + Ammonia (R02485, EC 3.5.4.5). Catalysed by cytidine deaminase: cdd.
Deoxyuridine <=> dUMP. ATP + Deoxyuridine <=> ADP + dUMP (R02099, EC 2.7.1.21). Catalysed by thymidine kinase: GZH47_30285.
Deoxyuridine <=> dUMP. dUMP + H2O <=> Deoxyuridine + Orthophosphate (R02102, EC 3.1.3.5, 3.1.3.89). Catalysed by 5'-nucleotidase: GZH47_33565; 2',3'-cyclic-nucleotide 2'-phosphodiesterase / 3'-nucleotidase / 5'-nucleotidase: GZH47_07570; 5'-deoxynucleotidase: yfbR.
Deoxyuridine <=> Uracil. Deoxyuridine + Orthophosphate <=> Uracil + 2-Deoxy-D-ribose 1-phosphate (R02484, EC 2.4.2.2, 2.4.2.1). Catalysed by pyrimidine-nucleoside phosphorylase: GZH47_04900; purine-nucleoside phosphorylase: GZH47_04910; purine-nucleoside phosphorylase: deoD.
(R)-S-Lactoylglutathione <=> Methylglyoxal. (R)-S-Lactoylglutathione <=> Glutathione + Methylglyoxal (R02530, EC 4.4.1.5). Catalysed by lactoylglutathione lyase: GZH47_02180, GZH47_22440, GZH47_26660.
beta-D-Fructose 6-phosphate <=> alpha-D-Glucose 6-phosphate. alpha-D-Glucose 6-phosphate <=> beta-D-Fructose 6-phosphate (R02740, EC 5.3.1.9). Catalysed by glucose-6-phosphate isomerase: GZH47_00755, GZH47_22285.
2-Deoxy-D-ribose 1-phosphate <=> 2-Deoxy-D-ribose 5-phosphate (R02749, EC 5.4.2.7). Catalysed by phosphopentomutase: GZH47_04915.
2-Deoxy-D-ribose 5-phosphate <=> D-Glyceraldehyde 3-phosphate. 2-Deoxy-D-ribose 5-phosphate <=> D-Glyceraldehyde 3-phosphate + Acetaldehyde (R01066, EC 4.1.2.4). Catalysed by deoxyribose-phosphate aldolase: deoC (GZH47_10920).
2-Deoxy-D-ribose 5-phosphate <=> Deoxyribose. 2-Deoxy-D-ribose 5-phosphate + ADP <=> Deoxyribose + ATP (R02750, EC 2.7.1.15). Catalysed by ribokinase: GZH47_25935, rbsK.
3-Oxoacyl-[acyl-carrier protein] <=> (3R)-3-Hydroxyacyl-[acyl-carrier protein]. (3R)-3-Hydroxyacyl-[acyl-carrier protein] + NADP+ <=> 3-Oxoacyl-[acyl-carrier protein] + NADPH + H+ (R02767, EC 1.1.1.100). Catalysed by 3-oxoacyl-[acyl-carrier protein] reductase: GZH47_00405, GZH47_03590, fabG, GZH47_06370, GZH47_07665, GZH47_16900, GZH47_17180, GZH47_19220, GZH47_19600, GZH47_22800, GZH47_25065, GZH47_31190.
(3R)-3-Hydroxyacyl-[acyl-carrier protein] <=> trans-2,3-Dehydroacyl-[acyl-carrier protein]. (3R)-3-Hydroxyacyl-[acyl-carrier protein] <=> trans-2,3-Dehydroacyl-[acyl-carrier protein] + H2O (R10208, EC 4.2.1.59). Catalysed by 3-hydroxyacyl-[acyl-carrier-protein] dehydratase: fabZ.
UDP-N-acetylmuramoyl-L-alanine <=> UDP-N-acetylmuramoyl-L-alanyl-D-glutamate. ATP + UDP-N-acetylmuramoyl-L-alanine + D-Glutamate <=> ADP + Orthophosphate + UDP-N-acetylmuramoyl-L-alanyl-D-glutamate (R02783, EC 6.3.2.9). Catalysed by UDP-N-acetylmuramoylalanine--D-glutamate ligase: GZH47_05655.
UDP-N-acetylmuramoyl-L-alanyl-gamma-D-glutamyl-L-lysine <=> UDPMurNAc(oyl-L-Ala-D-gamma-Glu-L-Lys-D-Ala-D-Ala). ATP + UDP-N-acetylmuramoyl-L-alanyl-gamma-D-glutamyl-L-lysine + D-Alanyl-D-alanine <=> ADP + Orthophosphate + UDPMurNAc(oyl-L-Ala-D-gamma-Glu-L-Lys-D-Ala-D-Ala) (R04573, EC 6.3.2.10). Catalysed by UDP-N-acetylmuramoyl-tripeptide--D-alanyl-D-alanine ligase: GZH47_05665, GZH47_21160.
UDPMurNAc(oyl-L-Ala-D-gamma-Glu-L-Lys-D-Ala-D-Ala) <=> MurAc(oyl-L-Ala-D-gamma-Glu-L-Lys-D-Ala-D-Ala)-diphospho-undecaprenol. UDPMurNAc(oyl-L-Ala-D-gamma-Glu-L-Lys-D-Ala-D-Ala) + di-trans,poly-cis-Undecaprenyl phosphate <=> UMP + MurAc(oyl-L-Ala-D-gamma-Glu-L-Lys-D-Ala-D-Ala)-diphospho-undecaprenol (R05629, EC 2.7.8.13). Catalysed by phospho-N-acetylmuramoyl-pentapeptide-transferase: GZH47_05660, mraY.
MurAc(oyl-L-Ala-D-gamma-Glu-L-Lys-D-Ala-D-Ala)-diphospho-undecaprenol <=> Undecaprenyl-diphospho-N-acetylmuramoyl-(N-acetylglucosamine)-L-alanyl-gamma-D-glutamyl-L-lysyl-D-alanyl-D-alanine. MurAc(oyl-L-Ala-D-gamma-Glu-L-Lys-D-Ala-D-Ala)-diphospho-undecaprenol + UDP-N-acetyl-alpha-D-glucosamine <=> Undecaprenyl-diphospho-N-acetylmuramoyl-(N-acetylglucosamine)-L-alanyl-gamma-D-glutamyl-L-lysyl-D-alanyl-D-alanine + UDP (R05662, EC 2.4.1.227). Catalysed by UDP-N-acetylglucosamine--N-acetylmuramyl-(pentapeptide) pyrophosphoryl-undecaprenol N-acetylglucosamine transferase: murG, GZH47_21220.
XTP <=> Xanthosine 5'-phosphate. XTP + H2O <=> Xanthosine 5'-phosphate + Diphosphate (R02720, EC 3.6.1.66). Catalysed by XTP/dITP diphosphohydrolase: rdgB.
5-Hydroxyindoleacetaldehyde <=> Serotonin. Serotonin + H2O + Oxygen <=> 5-Hydroxyindoleacetaldehyde + Ammonia + Hydrogen peroxide (R02908, EC 1.4.3.4). Catalysed by monoamine oxidase: GZH47_02895, GZH47_19420.
Pantetheine <=> Pantetheine 4'-phosphate. ATP + Pantetheine <=> ADP + Pantetheine 4'-phosphate (R02971, EC 2.7.1.33). Catalysed by type III pantothenate kinase: GZH47_15830.
UDP-N-acetylmuramoyl-L-alanine <=> UDP-N-acetylmuramate. ATP + UDP-N-acetylmuramate + L-Alanine <=> ADP + Orthophosphate + UDP-N-acetylmuramoyl-L-alanine (R03193, EC 6.3.2.8). Catalysed by UDP-N-acetylmuramate--alanine ligase: GZH47_09880, GZH47_27425.
O-Acetyl-L-homoserine <=> L-Cystathionine. O-Acetyl-L-homoserine + L-Cysteine <=> L-Cystathionine + Acetate (R03217, EC 2.5.1.48). Catalysed by cystathionine gamma-synthase: GZH47_07440.
4-Trimethylammoniobutanal <=> 4-Trimethylammoniobutanoate. 4-Trimethylammoniobutanal + NAD+ + H2O <=> 4-Trimethylammoniobutanoate + NADH + H+ (R03283, EC 1.2.1.3). Catalysed by aldehyde dehydrogenase (NAD+): GZH47_23890.
2-Carboxy-2,5-dihydro-5-oxofuran-2-acetate <=> 2-Oxo-2,3-dihydrofuran-5-acetate. 2-Carboxy-2,5-dihydro-5-oxofuran-2-acetate <=> 2-Oxo-2,3-dihydrofuran-5-acetate + CO2 (R03470, EC 4.1.1.44). Catalysed by 4-carboxymuconolactone decarboxylase: GZH47_17005, GZH47_26875, GZH47_31290, GZH47_32470.
2',3'-Cyclic AMP <=> 3'-AMP. 2',3'-Cyclic AMP + H2O <=> 3'-AMP (R03537, EC 3.1.4.16). Catalysed by 2',3'-cyclic-nucleotide 2'-phosphodiesterase / 3'-nucleotidase / 5'-nucleotidase: GZH47_07570; 2',3'-cyclic-nucleotide 2'-phosphodiesterase: GZH47_03535.
3'-AMP <=> Adenosine. 3'-AMP + H2O <=> Adenosine + Orthophosphate (R01562, EC 3.1.3.6). Catalysed by 2',3'-cyclic-nucleotide 2'-phosphodiesterase / 3'-nucleotidase / 5'-nucleotidase: GZH47_07570.
2',3'-Cyclic UMP <=> 3'-UMP. 2',3'-Cyclic UMP + H2O <=> 3'-UMP (R03538, EC 3.1.4.16). Catalysed by 2',3'-cyclic-nucleotide 2'-phosphodiesterase / 3'-nucleotidase / 5'-nucleotidase: GZH47_07570; 2',3'-cyclic-nucleotide 2'-phosphodiesterase: GZH47_03535.
3'-UMP <=> Uridine. 3'-UMP + H2O <=> Uridine + Orthophosphate (R01877, EC 3.1.3.6). Catalysed by 2',3'-cyclic-nucleotide 2'-phosphodiesterase / 3'-nucleotidase / 5'-nucleotidase: GZH47_07570.
Carbamate <=> Carbamoyl phosphate. ATP + Carbamate <=> ADP + Carbamoyl phosphate (R01395, EC 6.3.5.5). Catalysed by carbamoyl-phosphate synthase large subunit: carB; carbamoyl-phosphate synthase small subunit: carA.
D-Allose 6-phosphate <=> D-Allulose 6-phosphate (R09030, EC 5.3.1.6). Catalysed by ribose 5-phosphate isomerase B: rpiB.
L-Selenocysteine <=> L-Alanine + Hydrogen selenide. L-Selenocysteine + Reduced acceptor <=> Hydrogen selenide + L-Alanine + Acceptor (R03599, EC 4.4.1.16). Catalysed by cysteine desulfurase / selenocysteine lyase: GZH47_07200.
Hydrogen selenide <=> Selenophosphoric acid. ATP + Hydrogen selenide + H2O <=> AMP + Selenophosphoric acid + Orthophosphate (R03595, EC 2.7.9.3). Catalysed by selenide, water dikinase: selD (GZH47_02755).
Selenophosphoric acid <=> L-Selenocysteinyl-tRNA(Sec). L-Seryl-tRNA(Sec) + Selenophosphoric acid <=> L-Selenocysteinyl-tRNA(Sec) + Orthophosphate (R08219, EC 2.9.1.1). Catalysed by L-seryl-tRNA(Ser) seleniumtransferase: GZH47_14535.
Glutaminyl-tRNA <=> L-Glutamine. ATP + L-Glutamine + tRNA(Gln) <=> AMP + Diphosphate + Glutaminyl-tRNA (R03652, EC 6.1.1.18). Catalysed by glutaminyl-tRNA synthetase: GZH47_02595, GZH47_17715.
Aminoacetone <=> Methylglyoxal. Aminoacetone + H2O + Oxygen <=> Methylglyoxal + Ammonia + Hydrogen peroxide (R02529, EC 1.4.3.4). Catalysed by monoamine oxidase: GZH47_02895, GZH47_19420.
Phylloquinone <=> Phylloquinol. Phylloquinone + NADH + H+ <=> Phylloquinol + NAD+ (R03816, EC 1.6.5.2). Catalysed by NAD(P)H dehydrogenase (quinone): GZH47_09255; NAD(P)H dehydrogenase (quinone): GZH47_00615, GZH47_15260; NAD(P)H dehydrogenase (quinone): GZH47_00085, GZH47_16490.
Glutaminyl-tRNA <=> L-Glutamyl-tRNA(Gln). Glutaminyl-tRNA + L-Glutamate + Orthophosphate + ADP <=> L-Glutamyl-tRNA(Gln) + L-Glutamine + ATP + H2O (R03905, EC 6.3.5.7). Catalysed by aspartyl-tRNA(Asn)/glutamyl-tRNA(Gln) amidotransferase subunit A: gatA (GZH47_21535); aspartyl-tRNA(Asn)/glutamyl-tRNA(Gln) amidotransferase subunit B: gatB (GZH47_21540); aspartyl-tRNA(Asn)/glutamyl-tRNA(Gln) amidotransferase subunit C: gatC (GZH47_21530).
L-Glutamyl-tRNA(Gln) <=> L-Glutamate. ATP + L-Glutamate + tRNA(Gln) <=> AMP + Diphosphate + L-Glutamyl-tRNA(Gln) (R03651, EC 6.1.1.24). Catalysed by nondiscriminating glutamyl-tRNA synthetase: GZH47_18750.
2',3'-Cyclic CMP <=> 3'-CMP. 2',3'-Cyclic CMP + H2O <=> 3'-CMP (R03929, EC 3.1.4.16). Catalysed by 2',3'-cyclic-nucleotide 2'-phosphodiesterase / 3'-nucleotidase / 5'-nucleotidase: GZH47_07570; 2',3'-cyclic-nucleotide 2'-phosphodiesterase: GZH47_03535.
3'-CMP <=> Cytidine. 3'-CMP + H2O <=> Cytidine + Orthophosphate (R02370, EC 3.1.3.6). Catalysed by 2',3'-cyclic-nucleotide 2'-phosphodiesterase / 3'-nucleotidase / 5'-nucleotidase: GZH47_07570.
Globoside <=> alpha-D-Galactosyl-(1->4)-beta-D-galactosyl-(1->4)-beta-D-glucosyl-(1<->1)-ceramide. alpha-D-Galactosyl-(1->4)-beta-D-galactosyl-(1->4)-beta-D-glucosyl-(1<->1)-ceramide + N-Acetyl-D-galactosamine <=> Globoside + H2O (R04184, EC 3.2.1.52). Catalysed by hexosaminidase: GZH47_30940.
alpha-D-Galactosyl-(1->4)-beta-D-galactosyl-(1->4)-beta-D-glucosyl-(1<->1)-ceramide <=> Lactosylceramide. alpha-D-Galactosyl-(1->4)-beta-D-galactosyl-(1->4)-beta-D-glucosyl-(1<->1)-ceramide + H2O <=> D-Galactose + Lactosylceramide (R03618, EC 3.2.1.22). Catalysed by alpha-galactosidase: melA, GZH47_27155; alpha-galactosidase: GZH47_13915, GZH47_25240, GZH47_27100, GZH47_32010.
2-Methylbut-2-enoyl-CoA <=> (S)-2-Methylbutanoyl-CoA. (S)-2-Methylbutanoyl-CoA + Acceptor <=> 2-Methylbut-2-enoyl-CoA + Reduced acceptor (R03172, EC 1.3.8.1). Catalysed by butyryl-CoA dehydrogenase: GZH47_10885.
N-Acetyl-D-galactosaminyl-(N-acetylneuraminyl)-D-galactosyl-D-glucosylceramide <=> GM3. N-Acetyl-D-galactosaminyl-(N-acetylneuraminyl)-D-galactosyl-D-glucosylceramide + H2O <=> GM3 + N-Acetyl-D-galactosamine (R04586, EC 3.2.1.52). Catalysed by hexosaminidase: GZH47_30940.
5-Hydroxyindoleacetaldehyde <=> 5-Hydroxyindoleacetate. 5-Hydroxyindoleacetaldehyde + NAD+ + H2O <=> 5-Hydroxyindoleacetate + H+ + NADH (R04903, EC 1.2.1.3). Catalysed by aldehyde dehydrogenase (NAD+): GZH47_23890.
5-Hydroxykynurenamine <=> 4,6-Dihydroxyquinoline. 5-Hydroxykynurenamine + H2O + Oxygen <=> 4,6-Dihydroxyquinoline + Ammonia + Hydrogen peroxide + H2O (R04908, EC 1.4.3.4). Catalysed by monoamine oxidase: GZH47_02895, GZH47_19420.
L-Selenocysteine <=> L-Selenocystathionine. O-Phosphorylhomoserine + L-Selenocysteine <=> L-Selenocystathionine + Orthophosphate (R04944, EC 2.5.1.48). Catalysed by cystathionine gamma-synthase: GZH47_07440.
L-Selenocystathionine <=> Selenohomocysteine. L-Selenocystathionine + H2O <=> Selenohomocysteine + Ammonia + Pyruvate (R04941, EC 4.4.1.13). Catalysed by cysteine-S-conjugate beta-lyase: GZH47_07435.
Selenohomocysteine <=> L-Selenomethionine. Selenohomocysteine + 5-Methyltetrahydropteroyltri-L-glutamate <=> L-Selenomethionine + Tetrahydropteroyltri-L-glutamate (R09365, EC 2.1.1.13, 2.1.1.14). Catalysed by 5-methyltetrahydrofolate--homocysteine methyltransferase: metH; 5-methyltetrahydropteroyltriglutamate--homocysteine methyltransferase: metE; methionine synthase / methylenetetrahydrofolate reductase (NADH): GZH47_28770.
L-Selenomethionine <=> Selenomethionyl-tRNA(Met). ATP + L-Selenomethionine + tRNA(Met) <=> AMP + Diphosphate + Selenomethionyl-tRNA(Met) (R04773, EC 6.1.1.10). Catalysed by methionyl-tRNA synthetase: GZH47_03370, metG (GZH47_05240).
L-Selenocysteine <=> L-Selenocystathionine. O-Succinyl-L-homoserine + L-Selenocysteine <=> L-Selenocystathionine + Succinate (R04946, EC 2.5.1.48). Catalysed by cystathionine gamma-synthase: GZH47_07440.
GA2 <=> Lactosylceramide. GA2 + H2O <=> Lactosylceramide + N-Acetyl-D-galactosamine (R03492, EC 3.2.1.52). Catalysed by hexosaminidase: GZH47_30940.
2',3'-Cyclic GMP <=> Guanosine 3'-phosphate. 2',3'-Cyclic GMP + H2O <=> Guanosine 3'-phosphate (R05135, EC 3.1.4.16). Catalysed by 2',3'-cyclic-nucleotide 2'-phosphodiesterase / 3'-nucleotidase / 5'-nucleotidase: GZH47_07570; 2',3'-cyclic-nucleotide 2'-phosphodiesterase: GZH47_03535.
Guanosine 3'-phosphate <=> Guanosine. Guanosine 3'-phosphate + H2O <=> Guanosine + Orthophosphate (R02148, EC 3.1.3.6). Catalysed by 2',3'-cyclic-nucleotide 2'-phosphodiesterase / 3'-nucleotidase / 5'-nucleotidase: GZH47_07570.
trans-3-Chloroacrylic acid <=> trans-3-Chloroallyl aldehyde. trans-3-Chloroallyl aldehyde + H2O <=> trans-3-Chloroacrylic acid + 2 H+ (R05237, EC 1.2.1.3). Catalysed by aldehyde dehydrogenase (NAD+): GZH47_23890.
trans-3-Chloroallyl aldehyde <=> trans-3-Chloro-2-propene-1-ol. trans-3-Chloro-2-propene-1-ol + NAD+ <=> trans-3-Chloroallyl aldehyde + NADH + H+ (R05233, EC 1.1.1.1). Catalysed by S-(hydroxymethyl)glutathione dehydrogenase / alcohol dehydrogenase: GZH47_00105.
trans-3-Chloro-2-propene-1-ol <=> trans-1,3-Dichloropropene. trans-1,3-Dichloropropene + H2O <=> trans-3-Chloro-2-propene-1-ol + Hydrochloric acid (R05367, EC 3.8.1.5). Catalysed by haloalkane dehalogenase: GZH47_00125, GZH47_08950.
cis-3-Chloroacrylic acid <=> cis-3-Chloroallyl aldehyde. cis-3-Chloroallyl aldehyde + H2O <=> cis-3-Chloroacrylic acid + 2 H+ (R05238, EC 1.2.1.3). Catalysed by aldehyde dehydrogenase (NAD+): GZH47_23890.
cis-3-Chloroallyl aldehyde <=> cis-3-Chloro-2-propene-1-ol. cis-3-Chloro-2-propene-1-ol + NAD+ <=> cis-3-Chloroallyl aldehyde + NADH + H+ (R05234, EC 1.1.1.1). Catalysed by S-(hydroxymethyl)glutathione dehydrogenase / alcohol dehydrogenase: GZH47_00105.
cis-3-Chloro-2-propene-1-ol <=> cis-1,3-Dichloropropene. cis-1,3-Dichloropropene + H2O <=> cis-3-Chloro-2-propene-1-ol + Hydrochloric acid (R05368, EC 3.8.1.5). Catalysed by haloalkane dehalogenase: GZH47_00125, GZH47_08950.
Chloroacetic acid <=> Chloroacetaldehyde. Chloroacetaldehyde + NAD+ + H2O <=> Chloroacetic acid + NADH + H+ (R05286, EC 1.2.1.3). Catalysed by aldehyde dehydrogenase (NAD+): GZH47_23890.
2-Chloroethanol <=> 1,2-Dichloroethane. 1,2-Dichloroethane + H2O <=> 2-Chloroethanol + Hydrochloric acid (R05284, EC 3.8.1.5). Catalysed by haloalkane dehalogenase: GZH47_00125, GZH47_08950.
Chloroacetic acid <=> Glycolate. Chloroacetic acid + H2O <=> Glycolate + Hydrochloric acid (R05287, EC 3.8.1.2). Catalysed by 2-haloacid dehalogenase: GZH47_01805.
4-Chlorocatechol <=> 5-Chloro-2-hydroxymuconic semialdehyde. 4-Chlorocatechol + Oxygen <=> 5-Chloro-2-hydroxymuconic semialdehyde (R05406, EC 1.13.11.2). Catalysed by catechol 2,3-dioxygenase: GZH47_20460.
(R)-Lipoate <=> Lipoyl-AMP. ATP + (R)-Lipoate <=> Diphosphate + Lipoyl-AMP (R07770, EC 6.3.1.20). Catalysed by lipoate---protein ligase: GZH47_09635.
1D-chiro-Inositol <=> 1-Keto-D-chiro-inositol. 1D-chiro-Inositol + NAD+ <=> 1-Keto-D-chiro-inositol + NADH + H+ (R09951, EC 1.1.1.369). Catalysed by myo-inositol 2-dehydrogenase / D-chiro-inositol 1-dehydrogenase: GZH47_19320, GZH47_24780, GZH47_30900, GZH47_30955.
1-Keto-D-chiro-inositol <=> 2,4,6/3,5-Pentahydroxycyclohexanone (R09952, EC 5.3.99.11). Catalysed by 2-keto-myo-inositol isomerase: GZH47_21090.
scyllo-Inositol <=> 2,4,6/3,5-Pentahydroxycyclohexanone. scyllo-Inositol + NADP+ <=> 2,4,6/3,5-Pentahydroxycyclohexanone + NADPH + H+ (R09954, EC 1.1.1.-). Catalysed by scyllo-inositol 2-dehydrogenase (NADP+): GZH47_06625.
Linamarin <=> Acetone cyanohydrin. Linamarin + H2O <=> Acetone cyanohydrin + beta-D-Glucose (R10040, EC 3.2.1.21). Catalysed by beta-glucosidase: GZH47_17805, GZH47_24565.
(S)-2-Aminobutanoate <=> 2-Oxobutanoate. (S)-2-Aminobutanoate + 2-Oxoglutarate <=> 2-Oxobutanoate + L-Glutamate (R10991, EC 2.6.1.42). Catalysed by branched-chain amino acid aminotransferase: GZH47_02910.
(R)-Lipoate <=> Enzyme N6-(lipoyl)lysine. ATP + (R)-Lipoate + [Lipoyl-carrier protein]-L-lysine <=> Protein N6-(lipoyl)lysine + AMP + Diphosphate (R11143, EC 6.3.1.20). Catalysed by lipoate---protein ligase: GZH47_09635.
Oxamate <=> Oxalate. Oxamate + H2O <=> Oxalate + Ammonia (R11617, EC 3.5.1.126). Catalysed by oxamate amidohydrolase: ggt (GZH47_00635).
Acyl-[acyl-carrier protein] <=> Acyl phosphate. Acyl-[acyl-carrier protein] + Orthophosphate <=> Acyl phosphate + Acyl-carrier protein (R12240, EC 2.3.1.274). Catalysed by phosphate acyltransferase: plsX (GZH47_04115).
(R)-Lipoate <=> Lipoylprotein. ATP + (R)-Lipoate + Glycine cleavage system H <=> Lipoylprotein + AMP + Diphosphate (R12433, EC 6.3.1.20). Catalysed by lipoate---protein ligase: GZH47_09635.
Dihydrolipoate <=> Dihydrolipoyl-AMP. ATP + Dihydrolipoate <=> Dihydrolipoyl-AMP + Diphosphate (R12434). Catalysed by lipoate---protein ligase: GZH47_09635.
Daidzin <=> Daidzein. Daidzin + H2O <=> Daidzein + beta-D-Glucose (R13051, EC 3.2.1.21). Catalysed by beta-glucosidase: GZH47_17805, GZH47_24565.
Acyl-[acyl-carrier protein] + Malonyl-[acyl-carrier protein] <=> 3-Oxoacyl-[acyl-carrier protein] + CO2 + Acyl-carrier protein (R02768, EC 2.3.1.179). Catalysed by 3-oxoacyl-[acyl-carrier-protein] synthase II: fabF, GZH47_16890.
1,3,4,6-Tetrachloro-1,4-cyclohexadiene + H2O <=> 2,4,5-Trichloro-2,5-cyclohexadiene-1-ol + Hydrochloric acid (R05369, EC 3.8.1.5). Catalysed by haloalkane dehalogenase: GZH47_00125, GZH47_08950.
2,4,5-Trichloro-2,5-cyclohexadiene-1-ol + H2O <=> 2,5-Dichloro-2,5-cyclohexadiene-1,4-diol + Hydrochloric acid (R05370, EC 3.8.1.5). Catalysed by haloalkane dehalogenase: GZH47_00125, GZH47_08950.

## Other genes on the map
atpB (GZH47_18105): F-type H+-transporting ATPase subunit a [K02108]
atpF (GZH47_18115): F-type H+-transporting ATPase subunit b [K02109]
atpE (GZH47_18110): F-type H+-transporting ATPase subunit c [K02110]
GZH47_18125: F0F1 ATP synthase subunit alpha [K02111; EC 7.1.2.2, 7.2.2.1]
atpD (GZH47_18135): F0F1 ATP synthase subunit beta [K02112; EC 7.1.2.2, 7.2.2.1]
GZH47_18140: F0F1 ATP synthase subunit epsilon [K02114]
atpG (GZH47_18130): F-type H+-transporting ATPase subunit gamma [K02115]
ctaD (GZH47_10480): cytochrome c oxidase subunit I [K02274; EC 7.1.1.9]
GZH47_06170: cytochrome C oxidase subunit II [K02275; EC 7.1.1.9]
coxB (GZH47_10485): cytochrome c oxidase subunit II [K02275; EC 7.1.1.9]
GZH47_22805: cytochrome C oxidase subunit II [K02275; EC 7.1.1.9]
GZH47_27115: cytochrome C oxidase subunit II [K02275; EC 7.1.1.9]
GZH47_10475: cytochrome (ubi)quinol oxidase subunit III [K02276; EC 7.1.1.9]
GZH47_10470: cytochrome C oxidase subunit IV [K02277; EC 7.1.1.9]
cyoC (GZH47_02940): cytochrome o ubiquinol oxidase subunit III [K02299]
cyoC (GZH47_24385): cytochrome o ubiquinol oxidase subunit III [K02299]
cyoD (GZH47_02935): cytochrome o ubiquinol oxidase subunit IV [K02300]
cyoD (GZH47_24390): cytochrome o ubiquinol oxidase subunit IV [K02300]
GZH47_27080: fucose isomerase [K02431; EC 5.1.3.29]
nagB (GZH47_06955): glucosamine-6-phosphate deaminase [K02564; EC 3.5.99.6]
GZH47_11595: glucosamine-6-phosphate deaminase [K02564; EC 3.5.99.6]
GZH47_17790: glucosamine-6-phosphate deaminase [K02564; EC 3.5.99.6]
GZH47_30915: hypothetical protein [K02564; EC 3.5.99.6]
GZH47_28610: carboxypeptidase [K03693]
GZH47_07610: NAD(P)/FAD-dependent oxidoreductase [K03885; EC 1.6.5.9]
GZH47_13940: NAD(P)/FAD-dependent oxidoreductase [K03885; EC 1.6.5.9]
GZH47_03110: Rieske (2Fe-2S) protein [K03886; EC 7.1.1.8]
GZH47_04460: ubiquinol-cytochrome c reductase iron-sulfur subunit [K03886; EC 7.1.1.8]
GZH47_04455: cytochrome b6 [K03887; EC 7.1.1.8]
GZH47_04450: c-type cytochrome [K03888; EC 7.1.1.8]
GZH47_09785: penicillin-binding protein 2 [K05515; EC 3.4.16.4]
GZH47_04810: D-alanyl-D-alanine carboxypeptidase [K07258; EC 3.4.16.4]
GZH47_04895: D-alanyl-D-alanine carboxypeptidase [K07258; EC 3.4.16.4]
GZH47_15725: D-alanyl-D-alanine carboxypeptidase [K07258; EC 3.4.16.4]
GZH47_30055: D-alanyl-D-alanine carboxypeptidase [K07258; EC 3.4.16.4]
GZH47_01710: M15 family metallopeptidase [K07260; EC 3.4.17.14]
GZH47_02640: M15 family metallopeptidase [K07260; EC 3.4.17.14]
GZH47_02670: M15 family metallopeptidase [K07260; EC 3.4.17.14]
GZH47_10670: M15 family metallopeptidase [K07260; EC 3.4.17.14]
GZH47_17160: M15 family metallopeptidase [K07260; EC 3.4.17.14]
GZH47_04275: PBP1A family penicillin-binding protein [K12555; EC 2.4.99.28, 3.4.16.4]
GZH47_29275: PBP1A family penicillin-binding protein [K12555; EC 2.4.99.28, 3.4.16.4]
GZH47_24210: M15 family metallopeptidase [K18866; EC 3.4.13.22, 3.4.17.14]
GZH47_24505: acid phosphatase [K21302; EC 3.1.3.64]
GZH47_15035: PBP1A family penicillin-binding protein [K21464; EC 2.4.99.28, 3.4.16.4]

This pathway is Metabolic pathways - Paenibacillus rhizovicinus.
KEGG pathway prz01100

## Modules complete in this genome
Lysine biosynthesis, DAP dehydrogenase pathway, aspartate => lysine (M00526)
Lysine biosynthesis, DAP aminotransferase pathway, aspartate => lysine (M00527)
Valine/isoleucine biosynthesis, pyruvate => valine / 2-oxobutanoate => isoleucine (M00019)
Serine biosynthesis, glycerate-3P => serine (M00020)
Cysteine biosynthesis, serine => cysteine (M00021)
Shikimate pathway, phosphoenolpyruvate + erythrose-4P => chorismate (M00022)
Riboflavin biosynthesis, plants and bacteria, GTP => riboflavin/FMN/FAD (M00125)
Tetrahydrofolate biosynthesis, GTP => THF (M00126)
C10-C20 isoprenoid biosynthesis, bacteria (M00364)
Histidine biosynthesis, PRPP => histidine (M00026)
Ornithine biosynthesis, glutamate => ornithine (M00028)
Pyrimidine degradation, uracil => beta-alanine, thymine => 3-aminoisobutanoate (M00046)
De novo purine biosynthesis, PRPP + glutamine => IMP (M00048)
Adenine ribonucleotide biosynthesis, IMP => ADP,ATP (M00049)
Guanine ribonucleotide biosynthesis, IMP => GDP,GTP (M00050)
Pyrimidine ribonucleotide biosynthesis, UMP => UDP/UTP,CDP/CTP (M00052)
Deoxyribonucleotide biosynthesis, ADP/GDP/CDP/UDP => dATP/dGTP/dCTP/dUTP (M00053)
Methionine salvage pathway (M00034)
beta-Oxidation, acyl-CoA synthesis (M00086)
Polyamine biosynthesis, arginine => agmatine => putrescine => spermidine (M00133)
GABA biosynthesis, eukaryotes, putrescine => GABA (M00135)
Formaldehyde assimilation, ribulose monophosphate pathway (M00345)
Histidine degradation, histidine => N-formiminoglutamate => glutamate (M00045)
Citrate cycle, first carbon oxidation, oxaloacetate => 2-oxoglutarate (M00010)
Citrate cycle, second carbon oxidation, 2-oxoglutarate => oxaloacetate (M00011)
Glycolysis, core module involving three-carbon compounds (M00002)
Pentose phosphate pathway (Pentose phosphate cycle) (M00004)
PRPP biosynthesis, ribose-5P => PRPP (M00005)
Pentose phosphate pathway, oxidative phase, glucose-6P => ribulose-5P (M00006)
Glycolysis (Embden-Meyerhof pathway), glucose => pyruvate (M00001)
NAD biosynthesis, aspartate => quinolinate => NAD (M00115)
Pantothenate biosynthesis, valine/L-aspartate => pantothenate (M00119)
Pentose phosphate pathway, non-oxidative phase, fructose-6P => ribose-5P (M00007)
Citrate cycle (TCA cycle, Krebs cycle) (M00009)
Proline biosynthesis, glutamate => proline (M00015)
Methionine biosynthesis, aspartate => homoserine => methionine (M00017)
Threonine biosynthesis, aspartate => homoserine => threonine (M00018)
Coenzyme A biosynthesis, pantothenate => CoA (M00120)
C5 isoprenoid biosynthesis, non-mevalonate pathway (M00096)
Assimilatory sulfate reduction, sulfate => H2S (M00176)
Cytochrome bc1 complex respiratory unit (M00151)
Cytochrome c oxidase, prokaryotes (M00155)
UDP-Glc biosynthesis, Glc => UDP-Glc (M00549)
Galactose degradation, Leloir pathway, galactose => alpha-D-glucose-1P (M00632)
UDP-Gal biosynthesis, Gal => UDP-Gal (M00554)
Isoleucine biosynthesis, threonine => 2-oxobutanoate => isoleucine (M00570)
Galacturonate degradation, bacteria, galacturonate => pyruvate + glyceraldehyde-3P (M00631)
F-type ATPase, prokaryotes and chloroplasts (M00157)
Phosphate acetyltransferase-acetate kinase pathway, acetyl-CoA => acetate (M00579)
Pentose phosphate pathway, archaea, fructose-6P => ribose-5P (M00580)
Leucine biosynthesis, 2-oxoisovalerate => 2-oxoisocaproate (M00432)
Fatty acid biosynthesis, initiation (M00082)
Fatty acid biosynthesis, elongation (M00083)
CAM (Crassulacean acid metabolism), dark (M00168)
Pyruvate oxidation, pyruvate => acetyl-CoA (M00307)
Phosphatidylethanolamine (PE) biosynthesis, PA => PS => PE (M00093)
Arginine biosynthesis, ornithine => arginine (M00844)
dTDP-L-Rha biosynthesis, Glc-1P => dTDP-L-Rha (M00793)
Glycogen biosynthesis, glucose-1P => glycogen/starch (M00854)
Lipoic acid biosynthesis, plants and bacteria, octanoyl-ACP => dihydrolipoyl-E2/H (M00881)
Molybdenum cofactor biosynthesis, GTP => molybdenum cofactor (M00880)
Pyrimidine deoxyribonucleotide biosynthesis, UDP => dTTP (M00938)
Proline degradation, proline => glutamate (M00970)
Proline metabolism (M00972)
Heme biosynthesis, bacteria, glutamyl-tRNA => coproporphyrin III => heme (M00926)
UDP-GlcNAc biosynthesis, prokaryotes, Fru-6P => UDP-GlcNAc (M00909)
Adenine ribonucleotide degradation, AMP => Urate (M00958)
Pyridoxal phosphate biosynthesis, R5P + glyceraldehyde-3P + glutamine => pyridoxal-P (M00916)
Thiamine salvage pathway, HMP/HET => TMP (M00899)
UDP-MurNAc biosynthesis, Fru-6P => UDP-MurNAc (M00995)
GDP-L-Fuc biosynthesis, GDP-Man => GDP-L-Fuc (M01016)
GDP-DDmanHep biosynthesis, sedoheptulose-7P => GDP-DDmanHep (M01028)
PreQ1 biosynthesis, GTP => 7-Aminomethyl-7-deazaguanine (M00988)
UDP-GlcA/GalA biosynthesis, UDP-Glc => UDP-GlcA => UDP-GalA (M00999)
Methylcitrate cycle (M00982)

## Related pathways
Glycolysis / Gluconeogenesis; Citrate cycle (TCA cycle); Pentose phosphate pathway; Pentose and glucuronate interconversions; Fructose and mannose metabolism; Galactose metabolism; Ascorbate and aldarate metabolism; Fatty acid biosynthesis; Fatty acid degradation; Mycolic acid biosynthesis; Steroid biosynthesis; Ubiquinone and other terpenoid-quinone biosynthesis; Oxidative phosphorylation; Arginine biosynthesis; Purine metabolism; Pyrimidine metabolism; Alanine, aspartate and glutamate metabolism; Glycine, serine and threonine metabolism; Monobactam biosynthesis; Cysteine and methionine metabolism; Valine, leucine and isoleucine degradation; Valine, leucine and isoleucine biosynthesis; Lysine biosynthesis; Lysine degradation; Arginine and proline metabolism; Carbapenem biosynthesis; Histidine metabolism; Tyrosine metabolism; Phenylalanine metabolism; Chlorocyclohexane and chlorobenzene degradation; Benzoate degradation; Tryptophan metabolism; Phenylalanine, tyrosine and tryptophan biosynthesis; Novobiocin biosynthesis; beta-Alanine metabolism; Taurine and hypotaurine metabolism; Selenocompound metabolism; Cyanoamino acid metabolism; D-Amino acid metabolism; Glutathione metabolism; Starch and sucrose metabolism; Other glycan degradation; Amino sugar and nucleotide sugar metabolism; Streptomycin biosynthesis; Polyketide sugar unit biosynthesis; Acarbose and validamycin biosynthesis; Biosynthesis of various nucleotide sugars; O-Antigen repeat unit biosynthesis; Exopolysaccharide biosynthesis; Peptidoglycan biosynthesis; Teichoic acid biosynthesis; Glycerolipid metabolism; Inositol phosphate metabolism; Glycerophospholipid metabolism; alpha-Linolenic acid metabolism; Sphingolipid metabolism; Pyruvate metabolism; Xylene degradation; Chloroalkane and chloroalkene degradation; Naphthalene degradation; Aminobenzoate degradation; Glyoxylate and dicarboxylate metabolism; Propanoate metabolism; Styrene degradation; Butanoate metabolism; C5-Branched dibasic acid metabolism; One carbon pool by folate; Methane metabolism; Carbon fixation by Calvin cycle; Other carbon fixation pathways; Thiamine metabolism; Riboflavin metabolism; Vitamin B6 metabolism; Nicotinate and nicotinamide metabolism; Pantothenate and CoA biosynthesis; Biotin metabolism; Lipoic acid metabolism; Folate biosynthesis; Atrazine degradation; Porphyrin metabolism; Terpenoid backbone biosynthesis; Pinene, camphor and geraniol degradation; Sesquiterpenoid and triterpenoid biosynthesis; Nitrogen metabolism; Sulfur metabolism; Degradation of flavonoids; Steroid degradation; Biosynthesis of various plant secondary metabolites; Biosynthesis of enediyne antibiotics
